# Cardiolipin Biosynthesis CL(a-13:0/i-17:0/i-17:0/24:0) (PW470939)

Organism: Homo sapiens
Category: Metabolic

## Summary
Cardiolipin (CL) is an important component of the inner mitochondrial membrane where it constitutes about 20% of the total lipid composition. It is essential for the optimal function of numerous enzymes that are involved in mitochondrial energy metabolism (Wikipedia). Cardiolipin biosynthesis occurs mainly in the mitochondria, but there also exists an alternative synthesis route for CDP-diacylglycerol that takes place in the endoplasmic reticulum. This second route may supplement this pathway. All membrane-localized enzymes are coloured dark green in the image. First, dihydroxyacetone phosphate (or glycerone phosphate) from glycolysis is used by the cytosolic enzyme glycerol-3-phosphate dehydrogenase [NAD(+)] to synthesize sn-glycerol 3-phosphate. Second, the mitochondrial outer membrane enzyme glycerol-3-phosphate acyltransferase esterifies an acyl-group to the sn-1 position of sn-glycerol 3-phosphate to form 1-acyl-sn-glycerol 3-phosphate (lysophosphatidic acid or LPA). Third, the enzyme 1-acyl-sn-glycerol-3-phosphate acyltransferase converts LPA into phosphatidic acid (PA or 1,2-diacyl-sn-glycerol 3-phosphate) by esterifying an acyl-group to the sn-2 position of the glycerol backbone. PA is then transferred to the inner mitochondrial membrane to continue cardiolipin synthesis. Fourth, magnesium-dependent phosphatidate cytidylyltransferase catalyzes the conversion of PA into CDP-diacylglycerol. Fifth, CDP-diacylglycerol--glycerol-3-phosphate 3-phosphatidyltransferase synthesizes phosphatidylglycerophosphate (PGP). Sixth, phosphatidylglycerophosphatase and protein-tyrosine phosphatase dephosphorylates PGP to form phosphatidylglycerol (PG). Last, cardiolipin synthase catalyzes the synthesis of cardiolipin by transferring a phosphatidyl group from a second CDP-diacylglycerol to PG. It requires a divalent metal cation cofactor.

## Reactions among these elements
1. Dihydroxyacetone phosphate + NADH => Glycerol 3-phosphate + NAD; catalysed by Glycerol-3-phosphate dehydrogenase [NAD(+)], cytoplasmic (GPD1)
2. Anteisotridecanoyl-CoA + Glycerol 3-phosphate => Coenzyme A + LysoPA(a-13:0/0:0); catalysed by Glycerol-3-phosphate acyltransferase (GPAM)
3. LysoPA(a-13:0/0:0) + Isoheptadecanoyl-CoA => PA(a-13:0/i-17:0) + Coenzyme A; catalysed by 1-Acyl-sn-glycerol-3-phosphate acyltransferase epsilon (AGPAT5)
4. Cytidine triphosphate + PA(a-13:0/i-17:0) => Pyrophosphate + CDP-DG(a-13:0/i-17:0); catalysed by Phosphatidate cytidylyltransferase 2 (CDS2)
5. CDP-DG(a-13:0/i-17:0) + Glycerol 3-phosphate => PGP(a-13:0/i-17:0) + Cytidine monophosphate; catalysed by CDP-diacylglycerol--glycerol-3-phosphate 3-phosphatidyltransferase, mitochondrial (PGS1)

## Proteins
Glycerol-3-phosphate dehydrogenase [NAD(+)], cytoplasmic (GPD1, P21695); 1-Acyl-sn-glycerol-3-phosphate acyltransferase epsilon (AGPAT5, Q9NUQ2); Phosphatidate cytidylyltransferase 2 (CDS2, O95674); CDP-diacylglycerol--glycerol-3-phosphate 3-phosphatidyltransferase, mitochondrial (PGS1, Q32NB8); Phosphatidylglycerophosphatase and protein-tyrosine phosphatase 1 (PTPMT1, Q8WUK0); Cardiolipin synthase (CRLS1, Q9UJA2); Glycerol-3-phosphate acyltransferase

## Genes in the diagram
GPAM

## Metabolites
Anteisotridecanoyl-CoA; CDP-DG(a-13:0/i-17:0); Coenzyme A; Cytidine monophosphate; Cytidine triphosphate; Dihydroxyacetone phosphate; Glycerol 3-phosphate; Hydrogen Ion; Isoheptadecanoyl-CoA; LysoPA(a-13:0/0:0); NAD; NADH; PA(a-13:0/i-17:0); PG(16:0/16:0); PGP(a-13:0/i-17:0); Phosphate; Pyrophosphate; Water

## References
PMID 16678169, PMID 21173190, PMID 22409430, PMID 18238778, PMID 16460752